Geraniol degradation in Lactobacillus taiwanensis
Subsystem of Lactobacillus taiwanensis strain 103j (Tjmoutinho/Lactobacillus), a genome-scale metabolic model of Lactobacillus taiwanensis. It holds 3 reactions and 1 gene.
The model file names no subsystems; reactions are grouped by the subsystem or pathway that their identifiers have in BiGG, VMH, KEGG or MetaCyc, so a group may be only a fragment of its pathway.

reaction | equation | compartment | EC | gene rule | PMID
rxn07875 | H2O + NAD + Geranial <=> NADH + 2 H+ + Geranic acid | cytosol | 1.2.1.-, 1.2.1.86 | 508451_._27_._peg_._946 | -
rxn07876 | H2O + NAD + (R)-(+)-Citronellal <=> NADH + 2 H+ + Citronellate | cytosol | 1.2.1.- | 508451_._27_._peg_._946 | -
rxn07885 | H2O + NAD + (S)-(-)-Citronellal <=> NADH + 2 H+ + Citronellate | cytosol | 1.2.1.- | 508451_._27_._peg_._946 | -